# Phosphatidylcholine Biosynthesis PC(18:1(11Z)/18:4(6Z,9Z,12Z,15Z)) (SMP0086900, PW087919)

Organism: Rattus norvegicus
Category: Metabolite Pathway / Metabolic
Propagated by homology from PW015272

## Description
Phosphatidylcholines (PC) are a class of phospholipids that incorporate a phosphocholine headgroup into a diacylglycerol backbone. They are the most abundant phospholipid in eukaryotic cell membranes and has both structural and signalling roles. In eukaryotes, there exist two phosphatidylcholine biosynthesis pathways: the Kennedy pathway and the methylation pathway. The Kennedy pathway begins with the direct phosphorylation of free choline into phosphocholine followed by conversion into CDP-choline and subsequently phosphatidylcholine. It is the major synthesis route in animals. The methylation pathway involves the 3 successive methylations of phosphatidylethanolamine to form phosphatidylcholine. The first reaction of the Kennedy pathway involves the cytosol-localized enzyme choline/ethanolamine kinase catalyzing the conversion of choline into phosphocholine. Second, choline-phosphate cytidylyltransferase, localized to the endoplasmic reticulum membrane, catalyzes the conversion of phosphocholine to CDP-choline. Last, choline/ethanolaminephosphotransferase catalyzes phosphatidylcholine biosynthesis from CDP-choline. It requires either magnesium or manganese ions as cofactors. A parallel Kennedy pathway forms phosphatidylethanolamine from ethanolamine - the only difference being a different enzyme, ethanolamine-phosphate cytidylyltransferase, catalyzing the second step. Phosphatidylethanolamine is also synthesized from phosphatidylserine in the mitochondrial membrane by phosphatidylserine decarboxylase. Phosphatidylethanolamine funnels into the methylation pathway in which phosphatidylethanolamine N-methyltransferase (PEMT) then catalyzes three sequential N-methylation steps to convert phosphatidylethanolamine to phosphatidylcholine. PEMT uses S-adenosyl-L-methionine as a methyl donor.

## Steps
1. PS(18:1(11Z)/18:4(6Z,9Z,12Z,15Z)) => PE(18:1(11Z)/18:4(6Z,9Z,12Z,15Z)) + Carbon dioxide; enzyme: Phosphatidylserine decarboxylase proenzyme, mitochondrial (Pisd)
2. Transport: PE(18:1(11Z)/18:4(6Z,9Z,12Z,15Z)) [Mitochondrial Inner Membrane] => PE(18:1(11Z)/18:4(6Z,9Z,12Z,15Z)) [Mitochondrial membrane]
3. Transport: PE(18:1(11Z)/18:4(6Z,9Z,12Z,15Z)) [Endoplasmic Reticulum Membrane] => PE(18:1(11Z)/18:4(6Z,9Z,12Z,15Z)) [Mitochondrial membrane]
4. PE(18:1(11Z)/18:4(6Z,9Z,12Z,15Z)) + S-Adenosylmethionine => S-Adenosylhomocysteine + PE-NMe(18:1(11Z)/18:4(6Z,9Z,12Z,15Z)); enzyme: Phosphatidylethanolamine N-methyltransferase (Pemt)
5. S-Adenosylmethionine + PE-NMe(18:1(11Z)/18:4(6Z,9Z,12Z,15Z)) => S-Adenosylhomocysteine + PE-NMe2(18:1(11Z)/18:4(6Z,9Z,12Z,15Z)); enzyme: Phosphatidylethanolamine N-methyltransferase (Pemt); EC 2.1.1.71
6. PE-NMe2(18:1(11Z)/18:4(6Z,9Z,12Z,15Z)) + S-Adenosylmethionine => PC(18:1(11Z)/18:4(6Z,9Z,12Z,15Z)) + S-Adenosylhomocysteine; enzyme: Phosphatidylethanolamine N-methyltransferase (Pemt); EC 2.1.1.71
7. Transport: PC(18:1(11Z)/18:4(6Z,9Z,12Z,15Z)) [Endoplasmic Reticulum Membrane] => PC(18:1(11Z)/18:4(6Z,9Z,12Z,15Z)) [Mitochondrial membrane]
8. Ethanolamine + Adenosine triphosphate => Adenosine diphosphate + Hydrogen Ion + O-Phosphoethanolamine; enzyme: Choline/ethanolamine kinase (Chka); EC 2.7.1.82
9. Cytidine triphosphate + O-Phosphoethanolamine => CDP-Ethanolamine + Pyrophosphate; enzyme: Ethanolamine-phosphate cytidylyltransferase (Pcyt2); EC 2.7.7.14
10. DG(18:1(11Z)/18:4(6Z,9Z,12Z,15Z)/0:0) + CDP-Ethanolamine => Cytidine monophosphate + PE(18:1(11Z)/18:4(6Z,9Z,12Z,15Z)); enzyme: Cholinephosphotransferase 1 (Chpt1)
11. Choline + Adenosine triphosphate => Adenosine diphosphate + Phosphorylcholine; enzyme: Choline/ethanolamine kinase (Chka)
12. Cytidine triphosphate + Phosphorylcholine => CDP-Choline + Pyrophosphate; enzyme: Choline-phosphate cytidylyltransferase (Pcyt1a); EC 2.7.7.15
13. DG(18:1(11Z)/18:4(6Z,9Z,12Z,15Z)/0:0) + CDP-Choline => Cytidine monophosphate + PC(18:1(11Z)/18:4(6Z,9Z,12Z,15Z)) + Hydrogen Ion; enzyme: Cholinephosphotransferase 1 (Chpt1)

## Proteins
Phosphatidylethanolamine N-methyltransferase (Pemt, Q08388); Phosphatidylserine decarboxylase proenzyme, mitochondrial (Pisd, D3ZAW2); Choline-phosphate cytidylyltransferase A (Pcyt1a, P19836); Ethanolamine-phosphate cytidylyltransferase (Pcyt2, O88637); Choline kinase alpha (Chka, Q01134); Cholinephosphotransferase 1 (Chpt1, Q66H21)

## Metabolites
Adenosine diphosphate; Adenosine triphosphate; CDP-Choline; CDP-Ethanolamine; Carbon dioxide; Choline; Cytidine monophosphate; Cytidine triphosphate; DG(18:1(11Z)/18:4(6Z,9Z,12Z,15Z)/0:0); Ethanolamine; Hydrogen Ion; O-Phosphoethanolamine; PC(18:1(11Z)/18:4(6Z,9Z,12Z,15Z)); PE(18:1(11Z)/18:4(6Z,9Z,12Z,15Z)); PE-NMe(18:1(11Z)/18:4(6Z,9Z,12Z,15Z)); PE-NMe2(18:1(11Z)/18:4(6Z,9Z,12Z,15Z)); PS(18:1(11Z)/18:4(6Z,9Z,12Z,15Z)); Phosphorylcholine; Pyrophosphate; S-Adenosylhomocysteine; S-Adenosylmethionine

## References
PMID 10493918, PMID 15489334, PMID 22673903, PMID 2166941, PMID 8381041